One subsystem of BiGGr 562_29139, a genome-scale metabolic model of Escherichia coli (genome 562.29139): 39 reactions and 11 genes.
The model file names no subsystems; reactions are grouped by the subsystem or pathway that their identifiers have in BiGG, VMH, KEGG or MetaCyc, so a group may be only a fragment of its pathway.

1. Glycerophosphodiester phosphodiesterase (Glycerophosphocholine), EC 3.1.4.2, 3.1.4.46
   choline alfoscerate + H2O -> choline + sn-glycerol 3-phosphate(2-) + hydron  (cytosol)
   Genes: MJBMFKBN_01147

2. CDP-diacylglycerol synthetase (n-C16:0), EC 2.7.7.41
   CTP(4-) + hydron + 1,2-dihexadecanoyl-sn-glycerol-3-phosphate(2-) -> CDP-dipalmitoyl-sn-glycerol(2-) + diphosphate(3-)  (cytosol)
   Genes: MJBMFKBN_04691

3. CDP-Diacylglycerol pyrophostatase (n-C16:0), EC 3.6.1.26
   CDP-dipalmitoyl-sn-glycerol(2-) + H2O -> cytidine 5'-monophosphate(2-) + 2 hydron + 1,2-dihexadecanoyl-sn-glycerol-3-phosphate(2-)  (cytosol)
   Genes: MJBMFKBN_00641

4. aldose reductase (acetol)
   hydroxyacetone + hydron + NADH(2-) -> (R)-propane-1,2-diol + NAD(1-)  (cytosol)
   Genes: MJBMFKBN_00612

5. Phosphatidate phosphatase (n-C16:0), EC 3.1.3.4
   H2O + 1,2-dihexadecanoyl-sn-glycerol-3-phosphate(2-) -> 1,2-dipalmitoyl-sn-glycerol + phosphate  (cytosol)
   Genes: MJBMFKBN_03371

6. diacylglycerol kinase (n-C16:0), EC 2.7.1.107
   1,2-dipalmitoyl-sn-glycerol + ATP(4-) -> ADP(3-) + hydron + 1,2-dihexadecanoyl-sn-glycerol-3-phosphate(2-)  (cytosol)
   Genes: MJBMFKBN_00506

7. Glycerophosphodiester phosphodiesterase (Glycerophosphoinositol), EC 3.1.4.44
   1-(sn-glycero-3-O-phosphonato)-1D-myo-inositol + H2O -> sn-glycerol 3-phosphate(2-) + hydron + myo-inositol  (cytosol)
   Genes: MJBMFKBN_01147

8. Glycerophosphodiester phosphodiesterase (Glycerophosphocholine), EC 3.1.4.2, 3.1.4.46
   choline alfoscerate + H2O -> choline + sn-glycerol 3-phosphate(2-) + hydron  (periplasm)
   Genes: MJBMFKBN_02450

9. Glycerophosphodiester phosphodiesterase (Glycerophosphoinositol), EC 3.1.4.44
   1-(sn-glycero-3-O-phosphonato)-1D-myo-inositol + H2O -> sn-glycerol 3-phosphate(2-) + hydron + myo-inositol  (periplasm)
   Genes: MJBMFKBN_02450

10. Glycerophosphodiester phosphodiesterase (Glycerophosphoserine), EC 3.1.4.46
   sn-glycero-3-phosphoserine(1-) + H2O -> sn-glycerol 3-phosphate(2-) + hydron + L-serine  (periplasm)
   Genes: MJBMFKBN_02450

11. Glycerophosphodiester phosphodiesterase (Glycerophosphoglycerol), EC 3.1.4.46
   sn-glycero-3-phosphoglycerol(1-) + H2O -> sn-glycerol 3-phosphate(2-) + glycerol + hydron  (cytosol)
   Genes: MJBMFKBN_01147

12. Lysophospholipase L2 (2-acylglycerophosphoethanolamine, n-C14:0)
   PE(0:0/14:0) + H2O -> glycerophosphatidylethanolamine + hydron + tetradecanoate  (cytosol)
   Genes: MJBMFKBN_00751

13. Glycerophosphodiester phosphodiesterase (Glycerophosphoethanolamine), EC 3.1.4.2, 3.1.4.46
   glycerophosphatidylethanolamine + H2O -> ethanolaminium(1+) + sn-glycerol 3-phosphate(2-) + hydron  (cytosol)
   Genes: MJBMFKBN_01147

14. Phospholipase A1 (phosphatidylethanolamine, n-C16:0) (periplasm), EC 3.1.1.32
   H2O + 1,2-dihexadecanoyl-sn-glycero-3-phosphoethanolamine zwitterion -> 2-hexadecanoyl-sn-glycero-3-phosphoethanolamine zwitterion + hydron + hexadecanoate  (periplasm)
   Genes: MJBMFKBN_00756

15. Lysophospholipase L2 (2-acylglycerophosphoethanolamine, n-C18:0), EC 3.1.1.5
   2-octadecanoyl-sn-glycero-3-phosphoethanolamine + H2O -> glycerophosphatidylethanolamine + hydron + octadecanoate  (cytosol)
   Genes: MJBMFKBN_00751

16. 2-acyl-glycerophospho-ethanolamine acyltransferase (n-C18:0), EC 2.3.1.40
   2-octadecanoyl-sn-glycero-3-phosphoethanolamine + ATP(4-) + octadecanoate -> adenosine 5'-monophosphate(2-) + 1,2-distearoylphosphatidylethanolamine zwitterion + diphosphate(3-)  (cytosol)
   Genes: MJBMFKBN_01831

17. Phospholipase A1 (phosphatidylethanolamine, n-C18:0) (periplasm), EC 3.1.1.32
   H2O + 1,2-distearoylphosphatidylethanolamine zwitterion -> 2-octadecanoyl-sn-glycero-3-phosphoethanolamine + hydron + octadecanoate  (periplasm)
   Genes: MJBMFKBN_00756

18. Phosphatidate phosphatase (periplasmic, n-C14:0)
   H2O + 1,2-dimyrsitoylphosphatidate(2-) -> 1,2 ditetradecanoylglycerol + phosphate  (periplasm)
   Genes: MJBMFKBN_03371

19. Phosphatidate phosphatase (periplasmic, n-C16:0), EC 3.1.3.4
   H2O + 1,2-dihexadecanoyl-sn-glycerol-3-phosphate(2-) -> 1,2-dipalmitoyl-sn-glycerol + phosphate  (periplasm)
   Genes: MJBMFKBN_03371

20. Glycerophosphodiester phosphodiesterase (Glycerophosphoserine), EC 3.1.4.46
   sn-glycero-3-phosphoserine(1-) + H2O -> sn-glycerol 3-phosphate(2-) + hydron + L-serine  (cytosol)
   Genes: MJBMFKBN_01147

21. Lysophospholipase L1 (2-acylglycerophosphoglycerol, n-C18:0) (periplasm)
   1-octadecanoyl-sn-glycero-3-phospho-(1'-sn-glycerol)(1-) + H2O -> sn-glycero-3-phosphoglycerol(1-) + hydron + octadecanoate  (periplasm)
   Genes: MJBMFKBN_04408

22. Glycerophosphodiester phosphodiesterase (Glycerophosphoglycerol), EC 3.1.4.46
   sn-glycero-3-phosphoglycerol(1-) + H2O -> sn-glycerol 3-phosphate(2-) + glycerol + hydron  (periplasm)
   Genes: MJBMFKBN_02450

23. Lysophospholipase L1 (2-acylglycerophosphoglycerol, n-C16:0) (periplasm)
   1-hexadecanoyl-sn-glycero-3-phospho-(1'-sn-glycerol)(1-) + H2O -> sn-glycero-3-phosphoglycerol(1-) + hydron + hexadecanoate  (periplasm)
   Genes: MJBMFKBN_04408

24. Phospholipase A2 (phosphatidylethanolamine, n-C16:0) (periplasm)
   H2O + 1,2-dihexadecanoyl-sn-glycero-3-phosphoethanolamine zwitterion -> 1-hexadecanoyl-sn-glycero-3-phosphoethanolamine zwitterion + hydron + hexadecanoate  (periplasm)
   Genes: MJBMFKBN_00756

25. Lysophospholipase L1 (2-acylglycerophosphoethanolamine, n-C16:0) (periplasm)
   1-hexadecanoyl-sn-glycero-3-phosphoethanolamine zwitterion + H2O -> glycerophosphatidylethanolamine + hydron + hexadecanoate  (periplasm)
   Genes: MJBMFKBN_04408

26. Glycerophosphodiester phosphodiesterase (Glycerophosphoethanolamine), EC 3.1.4.2, 3.1.4.46
   glycerophosphatidylethanolamine + H2O -> ethanolaminium(1+) + sn-glycerol 3-phosphate(2-) + hydron  (periplasm)
   Genes: MJBMFKBN_02450

27. Lysophospholipase L1 (2-acylglycerophosphotidate, n-C18:0) (periplasm), EC 3.1.1.5
   1-stearoyl-sn-glycero-3-phosphate(2-) + H2O -> sn-glycerol 3-phosphate(2-) + hydron + octadecanoate  (periplasm)
   Genes: MJBMFKBN_04408

28. Lysophospholipase L1 (2-acylglycerophosphoethanolamine, n-C14:0) (periplasm)
   1-myristoyl-sn-glycero-3-phosphoethanolamine zwitterion + H2O -> glycerophosphatidylethanolamine + hydron + tetradecanoate  (periplasm)
   Genes: MJBMFKBN_04408

29. Lysophospholipase L1 (2-acylglycerophosphoglycerol, n-C14:0) (periplasm)
   1-tetradecanoyl-sn-glycero-3-phospho-(1'-sn-glycerol)(1-) + H2O -> sn-glycero-3-phosphoglycerol(1-) + hydron + tetradecanoate  (periplasm)
   Genes: MJBMFKBN_04408

30. Lysophospholipase L2 (2-acylglycerophosphoethanolamine, n-C16:0), EC 3.1.1.5
   2-hexadecanoyl-sn-glycero-3-phosphoethanolamine zwitterion + H2O -> glycerophosphatidylethanolamine + hydron + hexadecanoate  (cytosol)
   Genes: MJBMFKBN_00751

31. 2-acyl-glycerophospho-ethanolamine acyltransferase (n-C16:0), EC 2.3.1.40
   2-hexadecanoyl-sn-glycero-3-phosphoethanolamine zwitterion + ATP(4-) + hexadecanoate -> adenosine 5'-monophosphate(2-) + 1,2-dihexadecanoyl-sn-glycero-3-phosphoethanolamine zwitterion + diphosphate(3-)  (cytosol)
   Genes: MJBMFKBN_01831

32. Phospholipase A2 (phosphatidate, n-C16:0) (periplasm), EC 3.1.1.4
   H2O + 1,2-dihexadecanoyl-sn-glycerol-3-phosphate(2-) -> 1-palmitoyl-sn-glycerol 3-phosphate(2-) + hydron + hexadecanoate  (periplasm)
   Genes: MJBMFKBN_00756

33. Lysophospholipase L1 (2-acylglycerophosphotidate, n-C16:0) (periplasm), EC 3.1.1.5
   1-palmitoyl-sn-glycerol 3-phosphate(2-) + H2O -> sn-glycerol 3-phosphate(2-) + hydron + hexadecanoate  (periplasm)
   Genes: MJBMFKBN_04408

34. Lysophospholipase L1 (2-acylglycerophosphotidate, n-C12:0) (periplasm), EC 3.1.1.5
   1-lauroyl-sn-glycerol 3-phosphate(2-) + H2O -> dodecanoate + sn-glycerol 3-phosphate(2-) + hydron  (periplasm)
   Genes: MJBMFKBN_04408

35. Lysophospholipase L1 (2-acylglycerophosphoethanolamine, n-C12:0) (periplasm)
   PE(12:0/0:0) + H2O -> dodecanoate + glycerophosphatidylethanolamine + hydron  (periplasm)
   Genes: MJBMFKBN_04408

36. Phospholipase A2 (phosphatidylethanolamine, n-C18:0) (periplasm)
   H2O + 1,2-distearoylphosphatidylethanolamine zwitterion -> 1-stearoyl-sn-glycero-3-phosphoethanolamine + hydron + octadecanoate  (periplasm)
   Genes: MJBMFKBN_00756

37. Lysophospholipase L1 (2-acylglycerophosphoethanolamine, n-C18:0) (periplasm)
   1-stearoyl-sn-glycero-3-phosphoethanolamine + H2O -> glycerophosphatidylethanolamine + hydron + octadecanoate  (periplasm)
   Genes: MJBMFKBN_04408

38. diacylglycerol kinase (n-C14:0)
   1,2 ditetradecanoylglycerol + ATP(4-) -> ADP(3-) + hydron + 1,2-dimyrsitoylphosphatidate(2-)  (cytosol)
   Genes: MJBMFKBN_00506

39. Phosphatidate phosphatase (n-C14:0)
   H2O + 1,2-dimyrsitoylphosphatidate(2-) -> 1,2 ditetradecanoylglycerol + phosphate  (cytosol)
   Genes: MJBMFKBN_03371

Genes: MJBMFKBN_01147, MJBMFKBN_02450, MJBMFKBN_00751, MJBMFKBN_00756, MJBMFKBN_01831, MJBMFKBN_04691, MJBMFKBN_03371, MJBMFKBN_00641, MJBMFKBN_00612, MJBMFKBN_04408, MJBMFKBN_00506

Subsystem: Glycerophospholipid metabolism